One subsystem of SRR22360832_bin.28 (ParkinsonLab/Chicken_microbiome), a genome-scale metabolic model of an organism or community that the file does not name: 3 reactions and 2 genes.

- 2-Oxoglutarate + L-Leucine <-> L-Glutamate + 4MOP in the cytosol. L-Leucine:2-oxoglutarate aminotransferase (EC 2.6.1.42), encoded by k141_29737_17046_16024 or k141_29737_20132_18942.
- 2-Oxoglutarate + L-Valine <-> L-Glutamate + 3-Methyl-2-oxobutanoate in the cytosol. L-Valine:2-oxoglutarate aminotransferase (EC 2.6.1.42), encoded by k141_29737_17046_16024 or k141_29737_20132_18942.
- 2-Oxoglutarate + L-Isoleucine <-> L-Glutamate + 3MOP in the cytosol. L-Isoleucine:2-oxoglutarate aminotransferase (EC 2.6.1.42), encoded by k141_29737_17046_16024 or k141_29737_20132_18942.

Genes: k141_29737_17046_16024, k141_29737_20132_18942

Subsystem: L-valine degradation III (oxidative Stickland reaction)